Folate Metabolism in an organism or community that the file does not name
Subsystem of ModelinRefCondition_dgdg181_9_c (bgoli/cbmpy-dev), a genome-scale metabolic model of an organism or community that the file does not name. It holds 12 reactions.
The model file names no subsystems; reactions are grouped by the subsystem or pathway that their identifiers have in BiGG, VMH, KEGG or MetaCyc, so a group may be only a fragment of its pathway.

1. 2-amino-4-hydroxy-6-hydroxymethyldihydropteridine diphosphokinase (HPPK)
   ATP + 2-Amino-4-hydroxy-6-hydroxymethyl-7,8-dihydropteridine → H+ + AMP + 2-Amino-4-hydroxy-6-hydroxymethyl-7,8-dihydropteridine diphosphate  (cytosol)

2. dihydropteroate synthase (FOLD3), EC 2.5.1.15
   2-Amino-4-hydroxy-6-hydroxymethyl-7,8-dihydropteridine diphosphate + 4-Aminobenzoate → Diphosphate + Dihydropteroate  (cytosol)

3. aminomethyltransferase (FOMETR)
   H+ + 5-Formyltetrahydrofolate ⇌ H2O + 5,10-Methenyltetrahydrofolate  (cytosol)

4. methenyltetrahydrofolate cyclohydrolase (MTHFC), EC 1.5.1.15, 3.5.4.9
   H2O + 5,10-Methenyltetrahydrofolate ⇌ H+ + 10-Formyltetrahydrofolate  (cytosol)

5. formyltetrahydrofolate deformylase (FTHFD), EC 3.5.1.10
   H2O + 10-Formyltetrahydrofolate → H+ + 5,6,7,8-Tetrahydrofolate + Formate  (cytosol)

6. formate-tetrahydrofolate ligase (FTHFLi), EC 6.3.4.3
   ATP + 5,6,7,8-Tetrahydrofolate + Formate → ADP + Phosphate + 10-Formyltetrahydrofolate  (cytosol)

7. Glycine Cleavage System (GLYCL), EC 1.4.4.2, 1.8.1.4, 2.1.2.10
   NAD+ + 5,6,7,8-Tetrahydrofolate + Glycine → NADH + CO2 + Ammonium + 5,10-Methylenetetrahydrofolate  (cytosol)

8. 5,10-methylenetetrahydrofolate reductase (NADH) (MTHFR2), EC 1.5.1.20
   2 H+ + NADH + 5,10-Methylenetetrahydrofolate → NAD+ + 5-Methyltetrahydrofolate  (cytosol)

9. methylenetetrahydrofolate dehydrogenase (NADP) (MTHFD), EC 1.5.1.5
   NADP+ + 5,10-Methylenetetrahydrofolate → NADPH + 5,10-Methenyltetrahydrofolate  (cytosol)

10. methylenetetrahydrofolate dehydrogenase (NAD) (MTHFD2i), EC 1.5.1.15
   NAD+ + 5,10-Methylenetetrahydrofolate → NADH + 5,10-Methenyltetrahydrofolate  (cytosol)

11. Tetrahydrofolate_L-glutamate gamma-ligase (ADP-forming) (THFGLUS), EC 6.3.2.17
   ATP + L-Glutamate + 5,6,7,8-Tetrahydrofolate ⇌ ADP + H+ + Phosphate + Tetrahydrofolyl-[Glu](2)  (cytosol)

12. Glycolaldehyde dehydrogenase (GCALDD), EC 1.2.1.21
   NAD+ + H2O + Glycolaldehyde → 2 H+ + NADH + Glycolate  (cytosol)